Lactobacillus curvatus JCM 1096 = DSM 20019 (Tjmoutinho/Lactobacillus): Glutathione metabolism
Organism: Latilactobacillus curvatus JCM 1096 = DSM 20019
4 reactions and 4 genes.
The model file names no subsystems; reactions are grouped by the subsystem or pathway that their identifiers have in BiGG, VMH, KEGG or MetaCyc, so a group may be only a fragment of its pathway.

- H2O + Cys-Gly ⇌ Glycine + L-Cysteine in the cytosol. L-cysteinylglycine dipeptidase (EC 3.4.11.1, 3.4.11.2, 3.4.11.23), encoded by 1293592_._4_._peg_._2243 or 1293592_._4_._peg_._2244.
- ATP + Glycine + gamma-Glutamylcysteine → ADP + Phosphate + GSH + H+ in the cytosol. gamma-L-Glutamyl-L-cysteine:glycine ligase (ADP-forming) (EC 6.3.2.3), encoded by 1293592_._4_._peg_._2468.
- 2 GSH + H2S2O3 ⇌ H+ + Sulfite + Oxidized glutathione + H2S in the cytosol. Thiosulfate:thiol sulfurtransferase (EC 2.8.1.3), encoded by 1293592_._4_._peg_._1278.
- ATP + L-Glutamate + L-Cysteine → ADP + Phosphate + H+ + gamma-Glutamylcysteine in the cytosol. L-Glutamate:L-cysteine gamma-ligase (ADP-forming) (EC 6.3.2.2), encoded by 1293592_._4_._peg_._2468.

Genes: 1293592_._4_._peg_._2468, 1293592_._4_._peg_._2243, 1293592_._4_._peg_._2244, 1293592_._4_._peg_._1278